One subsystem of Path2Models BMID000000140663, a genome-scale metabolic model of Mycobacterium tuberculosis H37Rv: 8 reactions and 12 genes.
The model assigns no subsystems; reactions are grouped by the KEGG pathway of their KEGG reaction, so a group may be only a fragment of its pathway. Arrows are two-way because the pipeline did not curate directions.

1. trans-1,3-Dichloropropene chlorohydrolase, EC 3.8.1.5
   H2O + (E)-1,3-dichloropropene <-> H(+) + Cl(-) + 3-chloroprop-2-en-1-ol  (intracellular)
   Genes: Rv1833c or Rv2296 or dhaA
   KEGG R05367

2. trans-3-Chloro-2-propene-1-ol:NAD+ oxidoreductase, EC 1.1.1.1
   H(+) + NADH(2-) + trans-3-Chloroallyl aldehyde <-> 3-chloroprop-2-en-1-ol + NAD(+)  (intracellular)
   Genes: adhE1 or adhB or adh or adhA or adhD
   KEGG R05233

3. cis-3-chloro-2-propene-1-ol:NAD+ oxidoreductase, EC 1.1.1.1
   H(+) + NADH(2-) + cis-3-Chloroallyl aldehyde <-> cis-3-chloroprop-2-en-1-ol + NAD(+)  (intracellular)
   Genes: adhE1 or adhB or adh or adhA or adhD
   KEGG R05234

4. cis-1,3-Dichloropropene chlorohydrolase, EC 3.8.1.5
   H2O + (Z)-1,3-dichloropropene <-> H(+) + Cl(-) + cis-3-chloroprop-2-en-1-ol  (intracellular)
   Genes: Rv1833c or Rv2296 or dhaA
   KEGG R05368

5. 1,2-Dichloroethane halidohydrolase, EC 3.8.1.5
   H2O + 1,2-dichloroethane <-> H(+) + 2-chloroethanol + Cl(-)  (intracellular)
   Genes: Rv1833c or Rv2296 or dhaA
   KEGG R05284

6. Chloroacetaldehyde:NAD+ oxidoreductase, EC 1.2.1.-, 1.2.1.3
   2 H(+) + NADH(2-) + chloroacetate <-> chloroacetaldehyde + H2O + NAD(+)  (intracellular)
   Genes: Rv0147 or Rv0458 or aldA or aldC
   KEGG R05286

7. R05237, EC 1.2.1.3
   H2O + trans-3-Chloroallyl aldehyde <-> 2 H(+) + 3-chloroacrylate  (intracellular)
   Genes: Rv0147 or Rv0458 or aldA or aldC
   KEGG R05237

8. R05238, EC 1.2.1.3
   H2O + cis-3-Chloroallyl aldehyde <-> 2 H(+) + cis-3-Chloroacrylic acid  (intracellular)
   Genes: Rv0147 or Rv0458 or aldA or aldC
   KEGG R05238

Genes: Rv1833c, Rv2296, dhaA, adhE1, adhB, adh, adhA, adhD, Rv0147, Rv0458, aldA, aldC

Subsystem: Chloroalkane and chloroalkene degradation